Path2Models BMID000000140970: Tropane, piperidine and pyridine alkaloid biosynthesis
Organism: Methanosaeta concilii (strain ATCC 5969 / DSM 3671 / JCM 10134 / NBRC 103675 / OCM 69 / GP-6)
2 reactions and 8 genes.
The model assigns no subsystems; reactions are grouped by the KEGG pathway of their KEGG reaction, so a group may be only a fragment of its pathway. Arrows are two-way because the pipeline did not curate directions.

reaction | equation | compartment | EC | gene rule | PMID
L-Phenylalanine:2-oxoglutarate aminotransferase | 2-oxoglutarate + L-phenylalanine ⇌ keto-phenylpyruvate + L-glutamate | intracellular | 2.6.1.1, 2.6.1.24, 2.6.1.42, 2.6.1.5, 2.6.1.57, 2.6.1.58, 2.6.1.60, 2.6.1.7, 2.6.1.9 | hisC [MCON_1614] or MCON_RS09795 [MCON_2296] or MCON_RS11790 [MCON_2775] or MCON_RS13175 [MCON_3113] or MetaCyc_GHHN_1914_MONOMER or MetaCyc_GHHN_2299_MONOMER or MetaCyc_GHHN_2557_MONOMER or MetaCyc_GHHN_1903_MONOMER | -
L-phenylalanine:pyruvate aminotransferase | pyruvate + L-phenylalanine ⇌ keto-phenylpyruvate + L-alanine zwitterion | intracellular | 2.6.1.58 | hisC [MCON_1614] or MCON_RS09795 [MCON_2296] or MCON_RS11790 [MCON_2775] or MCON_RS13175 [MCON_3113] | -